One subsystem of EMBL GEMs Prevotella micans DSM 21469 JCM 16134, a genome-scale metabolic model of Prevotella micans DSM 21469 JCM 16134: 13 reactions and 3 genes.
The model file names no subsystems; reactions are grouped by the subsystem or pathway that their identifiers have in BiGG, VMH, KEGG or MetaCyc, so a group may be only a fragment of its pathway.

reaction | equation | compartment | EC | gene rule | PMID
Calcium / sodium antiporter (1:1) | Calcium [cytosol] + Sodium [periplasm] <-> Sodium [cytosol] + Calcium [periplasm] | several | - | WP_006953578.1 | -
Cadmium (+2) transport in via permease (no H+) | Cadmium [periplasm] -> Cadmium [cytosol] | several | - | - | -
Chloride transport out via proton antiport (2:1) (periplasm) | H+ [cytosol] + 2 Chloride [periplasm] -> 2 Chloride [cytosol] + H+ [periplasm] | several | - | - | -
Copper transport in via permease (no H+) | Cu2+ [periplasm] -> Cu2+ [cytosol] | several | - | - | -
Enterochelin Esterase | Enterochelin + 3 H2O -> 3 2,3-dihydroxybenzoylserine + 3 H+ | cytosol | 3.1.1 | - | -
Iron (II) transport via ABC system (periplasm) | ATP [cytosol] + H2O [cytosol] + Fe2+ [periplasm] -> ADP [cytosol] + Fe2+ [cytosol] + H+ [cytosol] + Phosphate [cytosol] | several | - | WP_006953205.1 | -
Magnesium (Mg+2) transport in/out via proton antiport (periplasm) | 2 H+ [cytosol] + Magnesium [periplasm] <-> Magnesium [cytosol] + 2 H+ [periplasm] | several | - | - | -
Manganese transport in via permease (no H+) | Mn2+ [periplasm] -> Mn2+ [cytosol] | several | - | - | -
Ammonia reversible transport (periplasm) | Ammonium [periplasm] <-> Ammonium [cytosol] | several | - | none (spontaneous) | -
Nitrate transport in via nitrite antiport (periplasm) | Nitrite [cytosol] + Nitrate [periplasm] -> Nitrate [cytosol] + Nitrite [periplasm] | several | - | - | -
Sulfate transport in via proton symport (periplasm to cytoplasm) | H+ [periplasm] + Sulfate [periplasm] -> H+ [cytosol] + Sulfate [cytosol] | several | - | - | -
Zinc (Zn+2) ABC transporter, efflux (periplasm) | ATP [cytosol] + H2O [cytosol] + Zinc [cytosol] -> ADP [cytosol] + H+ [cytosol] + Phosphate [cytosol] + Zinc [periplasm] | several | 3.6.3.5 | WP_006953630.1 | -
Zinc transport in via permease (no H+) | Zinc [periplasm] -> Zinc [cytosol] | several | - | - | -

Genes: WP_006953578.1, WP_006953205.1, WP_006953630.1

Subsystem: Inorganic Ion Transport and Metabolism